Pseudomonas_E_sp__S3_bc03__testmultiplegenomes_RAST_fbamodel_SEED_model (TheMEMOLab/SalmonMicrobialGenomeAtlas_SMGA): Riboflavin metabolism
Organism: an organism or community that the file does not name
9 reactions and 7 genes.
The model file names no subsystems; reactions are grouped by the subsystem or pathway that their identifiers have in BiGG, VMH, KEGG or MetaCyc, so a group may be only a fragment of its pathway.

1. D ribulose 5 phosphate formate lyase L 3 4 dihydroxybutan 2 one 4 phosphate forming (rxn05040_c0), EC 4.1.99.12
   D-Ribulose5-phosphate => Formate + H+ + 3-4-dihydroxy-2-butanone4-phosphate  (cytosol_0)
   Genes: Pseudomonas_E_sp._S3_bc03__testmultiplegenomes.RAST.CDS.3510 or Pseudomonas_E_sp._S3_bc03__testmultiplegenomes.RAST.CDS.243

2. 5 amino 6 D ribitylaminouracil butanedionetransferase (rxn03080_c0), EC 2.5.1.78
   4--1-D-Ribitylamino-5-aminouracil + 3-4-dihydroxy-2-butanone4-phosphate => 2 H2O + Phosphate + H+ + 6-7-Dimethyl-8--1-D-ribityllumazine  (cytosol_0)
   Genes: Pseudomonas_E_sp._S3_bc03__testmultiplegenomes.RAST.CDS.3511

3. 6 7 Dimethyl 8 1 D ribityllumazine 6 7 dimethyl 8 1 D ribityllumazine 2 3 butanediyltransferase (rxn00048_c0), EC 2.5.1.9
   H+ + 2 6-7-Dimethyl-8--1-D-ribityllumazine => Riboflavin + 4--1-D-Ribitylamino-5-aminouracil  (cytosol_0)
   Genes: Pseudomonas_E_sp._S3_bc03__testmultiplegenomes.RAST.CDS.3509

4. ATP:riboflavin 5'-phosphotransferase (rxn00392_c0), EC 2.7.1.26
   ATP + Riboflavin <=> ADP + FMN + H+  (cytosol_0)
   Genes: Pseudomonas_E_sp._S3_bc03__testmultiplegenomes.RAST.CDS.3682

5. ATP:FMN adenylyltransferase (rxn00122_c0), EC 2.7.7.2
   ATP + FMN => PPi + FAD  (cytosol_0)
   Genes: Pseudomonas_E_sp._S3_bc03__testmultiplegenomes.RAST.CDS.3682

6. GTP 7 8 8 9 dihydrolase diphosphate forming (rxn00300_c0), EC 3.5.4.25
   3 H2O + GTP => PPi + Formate + 3 H+ + 2,5-Diamino-6-(5'-phosphoribosylamino)-4-pyrimidineone  (cytosol_0)
   Genes: Pseudomonas_E_sp._S3_bc03__testmultiplegenomes.RAST.CDS.3510 or Pseudomonas_E_sp._S3_bc03__testmultiplegenomes.RAST.CDS.243 or Pseudomonas_E_sp._S3_bc03__testmultiplegenomes.RAST.CDS.3516

7. 2 5 Diamino 6 hydroxy 4 5 phosphoribosylamino pyrimidine 2 aminohydrolase (rxn02475_c0), EC 3.5.4.26
   H2O + H+ + 2,5-Diamino-6-(5'-phosphoribosylamino)-4-pyrimidineone => NH3 + 5-Amino-6--5-phosphoribosylaminouracil  (cytosol_0)
   Genes: Pseudomonas_E_sp._S3_bc03__testmultiplegenomes.RAST.CDS.3508

8. 5-amino-6-(5-phosphoribitylamino)uracil:NADP+ 1'-oxidoreductase (rxn02474_c0), EC 1.1.1.193
   NADP + 5-Amino-6--5-phosphoribitylaminouracil <=> NADPH + H+ + 5-Amino-6--5-phosphoribosylaminouracil  (cytosol_0)
   Genes: Pseudomonas_E_sp._S3_bc03__testmultiplegenomes.RAST.CDS.3508

9. 2,5-diamino-6-ribitylamino-4(3H)-pyrimidinone 5'-phosphate deaminase (rxn10506_c0), EC 3.5.4.-
   H2O + H+ + 2,5-diamino-6-ribitylamino-4(3H)-pyrimidinone 5'-phosphate => NH3 + 5-Amino-6--5-phosphoribitylaminouracil  (cytosol_0)
   Genes: Pseudomonas_E_sp._S3_bc03__testmultiplegenomes.RAST.CDS.3508

Genes: Pseudomonas_E_sp._S3_bc03__testmultiplegenomes.RAST.CDS.3510, Pseudomonas_E_sp._S3_bc03__testmultiplegenomes.RAST.CDS.243, Pseudomonas_E_sp._S3_bc03__testmultiplegenomes.RAST.CDS.3682, Pseudomonas_E_sp._S3_bc03__testmultiplegenomes.RAST.CDS.3516, Pseudomonas_E_sp._S3_bc03__testmultiplegenomes.RAST.CDS.3511, Pseudomonas_E_sp._S3_bc03__testmultiplegenomes.RAST.CDS.3509, Pseudomonas_E_sp._S3_bc03__testmultiplegenomes.RAST.CDS.3508